One subsystem of Leptolyngbya_sp.O-77 (paromita98/RECONSTRUCTION-OF-GENOME-SCALE-METABOLIC-MODEL), a genome-scale metabolic model of an organism or community that the file does not name: 5 reactions and 1 gene.

1. carotenoid beta-end group lyase (decyclizing), EC 5.5.1.19
   Lycopene → gamma-Carotene  (cytosol)
   Genes: NZ_AP017367_1_1945979_1943946

2. carotenoid beta-end group lyase (decyclizing), EC 5.5.1.19
   gamma-Carotene → beta-Carotene  (cytosol)
   Genes: NZ_AP017367_1_1945979_1943946

3. carotenoid beta-end group lyase (decyclizing), EC 5.5.1.19
   delta-Carotene → alpha-Carotene  (cytosol)
   Genes: NZ_AP017367_1_1945979_1943946

4. carotenoid beta-end group lyase (decyclizing), EC 5.5.1.19
   Neurosporene → beta-Zeacarotene  (cytosol)
   Genes: NZ_AP017367_1_1945979_1943946

5. carotenoid beta-end group lyase (decyclizing), EC 5.5.1.19
   beta-Zeacarotene → 7,8-Dihydro-beta-carotene  (cytosol)
   Genes: NZ_AP017367_1_1945979_1943946

Subsystem: isorenieratene biosynthesis I (actinobacteria)